A KEGG organism pathway
Organism: Helicobacter pylori SouthAfrica20 (Prokaryotes > Bacteria > Campylobacterota > Helicobacter)
Projected from a reference pathway through KEGG orthologs, so not all of it need apply to this organism.

Genes:
  HPSA20_1627: exonuclease family protein [K02342; EC 2.7.7.7]
  dnaE (HPSA20_1522): DNA polymerase III, alpha subunit [K02337; EC 2.7.7.7]
  dnaX (HPSA20_0752): DNA polymerase III, subunit gamma and tau [K02343; EC 2.7.7.7]
  HPSA20_1325: hypothetical protein [K02341; EC 2.7.7.7]
  HPSA20_1350: DNA polymerase III, delta subunit [K02340; EC 2.7.7.7]
  dnaN (HPSA20_0533): DNA polymerase III, beta subunit [K02338; EC 2.7.7.7]
  dnaB (HPSA20_1657): replicative DNA helicase [K02314; EC 5.6.2.3]
  dnaG (HPSA20_0019): DNA primase [K02316; EC 2.7.7.101]
  ssb (HPSA20_1347): single-stranded DNA-binding family protein [K03111]
  HPSA20_0690: RNase H family protein [K03469; EC 3.1.26.4]
  HPSA20_1428: ribonuclease HII family protein [K03470; EC 3.1.26.4]
  ligA (HPSA20_0638): DNA ligase, NAD-dependent [K01972; EC 6.5.1.2]

The pathway described above: DNA replication - Helicobacter pylori SouthAfrica20
KEGG pathway hpys03030
Class: Genetic Information Processing > Replication and repair

A complex network of interacting proteins and enzymes is required for DNA replication. Generally, DNA replication follows a multistep enzymatic pathway. At the DNA replication fork, a DNA helicase (DnaB or MCM complex) precedes the DNA synthetic machinery and unwinds the duplex parental DNA in cooperation with the SSB or RPA. On the leading strand, replication occurs continuously in a 5 to 3 direction, whereas on the lagging strand, DNA replication occurs discontinuously by synthesis and joining of short Okazaki fragments. In prokaryotes, the leading strand replication apparatus consists of a DNA polymerase (pol III core), a sliding clamp (beta), and a clamp loader (gamma delta complex). The DNA primase (DnaG) is needed to form RNA primers. Normally, during replication of the lagging-strand DNA template, an RNA primer is removed either by an RNase H or by the 5 to 3 exonuclease activity of DNA pol I, and the DNA ligase joins the Okazaki fragments. In eukaryotes, three DNA polymerases (alpha, delta, and epsilon) have been identified. DNA primase forms a permanent complex with DNA polymerase alpha. PCNA and RFC function as a clamp and a clamp loader. FEN 1 and RNase H1 remove the RNA from the Okazaki fragments and DNA ligase I joins the DNA.
